One subsystem of BH (cumbof/muODE), a genome-scale metabolic model of an organism or community that the file does not name: 5 reactions and 1 gene.

reaction | equation | compartment | EC | gene rule | PMID
GTP 7,8-8,9-dihydrolase | H2O + GTP -> 2 H+ + Formate + 7,8-Dihydroneopterin 3'-triphosphate | cytosol | 3.5.4.16 | CP136423_1_2358 | -
formamidopyrimidine nucleoside triphosphate amidohydrolase | H2O + Formamidopyrimidine nucleoside triphosphate <-> H+ + Formate + 2,5-Diaminopyrimidine nucleoside triphosphate | cytosol | 3.5.4.16 | CP136423_1_2358 | -
2,5-Diaminopyrimidine nucleoside triphosphate mutase | 2,5-Diaminopyrimidine nucleoside triphosphate <-> 2,5-Diamino-6-(5'-triphosphoryl-3',4'-trihydroxy-2'-oxopentyl)- amino-4-oxopyrimidine | cytosol | 3.5.4.16 | CP136423_1_2358 | -
2-Amino-4-hydroxy-6-(erythro-1,2,3-trihydroxypropyl) dihydropteridine triphosphate hydrolase | 2,5-Diamino-6-(5'-triphosphoryl-3',4'-trihydroxy-2'-oxopentyl)- amino-4-oxopyrimidine -> H2O + 7,8-Dihydroneopterin 3'-triphosphate | cytosol | 3.5.4.16 | CP136423_1_2358 | -
GTP 8,9-hydrolase | H2O + GTP -> H+ + Formamidopyrimidine nucleoside triphosphate | cytosol | 3.5.4.16 | CP136423_1_2358 | -

Subsystem: preQ0 biosynthesis